A KEGG organism pathway
Organism: Halorhabdus sp. SVX81 (Prokaryotes > Archaea > Methanobacteriota > Halorhabdus)
Projected from a reference pathway through KEGG orthologs, so not all of it need apply to this organism.

## Reaction sequence 1 (genes listed for only part of it)
1. D-Galactose => alpha-D-Galactose. Reaction R10619. No gene is listed for this step.
2. alpha-D-Galactose => alpha-D-Galactose 1-phosphate. ATP + alpha-D-Galactose <=> ADP + alpha-D-Galactose 1-phosphate (R01092, EC 2.7.1.6). Catalysed by galactokinase: galK (SVXHr_1566).
3. alpha-D-Galactose 1-phosphate + UDP-glucose <=> UDP-alpha-D-galactose + D-Glucose 1-phosphate. Reaction R00955. No gene is listed for this step.
4. UDP-alpha-D-galactose <=> UDP-glucose. UDP-glucose <=> UDP-alpha-D-galactose (R00291, EC 5.1.3.2). Catalysed by UDP-glucose 4-epimerase: galE4 (SVXHr_0621), galE5 (SVXHr_1565).

## Further reactions
2-Dehydro-3-deoxy-6-phospho-D-galactonate => D-Glyceraldehyde 3-phosphate. 2-Dehydro-3-deoxy-6-phospho-D-galactonate <=> Pyruvate + D-Glyceraldehyde 3-phosphate (R01064, EC 4.1.2.55). Catalysed by 2-dehydro-3-deoxy-phosphogluconate/2-dehydro-3-deoxy-6-phosphogalactonate aldolase: eda (SVXHr_0294).
D-Galactose <=> D-Tagatose (R13545, EC 5.3.1.4). Catalysed by L-arabinose isomerase: araA (SVXHr_0459).
Lactose => alpha-D-Glucose + D-Galactose. Lactose + H2O <=> alpha-D-Glucose + D-Galactose (R01678, EC 3.2.1.23). Catalysed by beta-galactosidase: lacZ (SVXHr_2441).
alpha-D-Glucose <=> alpha-D-Glucose 6-phosphate. ATP + alpha-D-Glucose <=> ADP + alpha-D-Glucose 6-phosphate (R01786, EC 2.7.1.2). Catalysed by glucokinase: nagC (SVXHr_0155).
Galactan => D-Galactose. Galactan + H2O <=> D-Galactose + Galactan (R01105, EC 3.2.1.23). Catalysed by beta-galactosidase: lacZ.
Sucrose => D-Glucose + D-Fructose. Sucrose + H2O <=> D-Fructose + D-Glucose (R00801, EC 3.2.1.20). Catalysed by alpha-glucosidase: SVXHr_0460.

The pathway described above: Galactose metabolism - Halorhabdus sp. SVX81
KEGG pathway hasv00052
Class: Metabolism > Carbohydrate metabolism
